Nitrogen metabolism in Escherichia coli TW14301
Subsystem of AGORA2 Escherichia coli TW14301, a genome-scale metabolic model of Escherichia coli TW14301, version 2.01. It holds 6 reactions and 3 genes.

1. carbamate hydro-lyase (CBMTHL), EC 4.2.1.104
   Cyanate + H2O -> Carbamate  (cytosol)
   Genes: ECTW14301_RS22300

2. carbamate hydro-lyase (CBMTHL2), EC 4.2.1.104
   Carbamate + 2 H+ <-> CO2 + Ammonium  (cytosol)
   Genes: ECTW14301_RS22300

3. Cyanate C-N-lyase (CYNTCNL)
   Cyanate + H+ + Bicarbonate <-> Carbamate + CO2  (cytosol)
   Genes: ECTW14301_RS22300

4. nitric oxide dioxygenase (NODOx), EC 1.14.12.17
   NADH + 2 Nitric oxide + 2 O2 -> H+ + NAD+ + 2 Nitrate  (cytosol)
   Genes: 1005526.3.3239_88.peg

5. nitric oxide dioxygenase (NODOy), EC 1.14.12.17
   NADPH + 2 Nitric oxide + 2 O2 -> H+ + NADP+ + 2 Nitrate  (cytosol)
   Genes: 1005526.3.3239_88.peg

6. Ureidoglycolate hydrolase (UGLYCH), EC 3.5.3.19
   H2O + 2 H+ + (-)-Ureidoglycolate -> CO2 + glyoxylate + 2 Ammonium  (cytosol)
   Genes: ECTW14301_RS21460

Genes: ECTW14301_RS22300, 1005526.3.3239_88.peg, ECTW14301_RS21460